KBase model GCF_000237085.1: Valine, leucine and isoleucine biosynthesis
Organism: Acetivibrio clariflavus DSM 19732
8 reactions and 7 genes.
The model file names no subsystems; reactions are grouped by the subsystem or pathway that their identifiers have in BiGG, VMH, KEGG or MetaCyc, so a group may be only a fragment of its pathway.

- H2O + Acetyl-CoA + 3-Methyl-2-oxobutanoate => CoA + H+ + 2-Isopropylmalate in the cytosol. acetyl-CoA:3-methyl-2-oxobutanoate C-acetyltransferase (thioester-hydrolysing, carboxymethyl-forming) (EC 2.3.3.13, 4.1.3.12), encoded by CLOCL_RS20250 and CLOCL_RS06220.
- 2-Isopropylmalate <=> H2O + 2-Isopropylmaleate in the cytosol. 2-Isopropylmalate hydro-lyase (EC 4.2.1.33), encoded by CLOCL_RS14200 or CLOCL_RS14205 or (CLOCL_RS14205 and CLOCL_RS14200).
- 3-Isopropylmalate <=> H2O + 2-Isopropylmaleate in the cytosol. 3-Isopropylmalate hydro-lyase (EC 4.2.1.33), encoded by CLOCL_RS14200 or CLOCL_RS14205 or (CLOCL_RS14205 and CLOCL_RS14200).
- 2-Aceto-2-hydroxybutanoate <=> (R)-3-Hydroxy-3-methyl-2-oxopentanoate in the cytosol. (S)-2-Aceto-2-hydroxybutanoate:NADP+ oxidoreductase (isomerizing) (EC 1.1.1.86, 5.4.99.3), encoded by CLOCL_RS20255.
- NADP + 2,3-Dihydroxy-3-methylvalerate <=> NADPH + H+ + (R)-3-Hydroxy-3-methyl-2-oxopentanoate in the cytosol. (R)-2,3-Dihydroxy-3-methylpentanoate:NADP+ oxidoreductase (isomerizing) (EC 1.1.1.86), encoded by CLOCL_RS20255.
- NAD + 3-Isopropylmalate <=> NADH + H+ + 2-isopropyl-3-oxosuccinate in the cytosol. 3-Isopropylmalate:NAD+ oxidoreductase (EC 1.1.1.85), encoded by CLOCL_RS19855.
- 2,3-Dihydroxy-3-methylvalerate => H2O + 3MOP in the cytosol. (R)-2,3-Dihydroxy-3-methylpentanoate hydro-lyase (EC 4.2.1.9), encoded by CLOCL_RS03145.
- NADP + 2,3-Dihydroxy-isovalerate <=> NADPH + H+ + 2-Oxo-3-hydroxyisovalerate in the cytosol. (R)-2,3-Dihydroxy-3-methylbutanoate:NADP+ oxidoreductase (isomerizing) (EC 1.1.1.86), encoded by CLOCL_RS20255.